blankName (saracardoso/Metabolic_Models): Tyrosine metabolism
Organism: Homo sapiens
53 reactions and 40 genes.

1. MAR04681, EC 4.1.1.28
   H+ + phenylalanine -> CO2 + phenethylamine  (cytosol)
   Genes: DDC Closed in the default model.

2. MAR04682, EC 1.4.3.4, 1.4.3.21
   H2O + O2 + phenethylamine -> H+ + H2O2 + NH3 + phenylacetaldehyde  (cytosol)
   Genes: AOC1 or MAOB or AOC3 or AOC2 or MAOA Closed in the default model.

3. MAR04683, EC 1.2.1.5, 1.2.1.39
   H2O + NAD+ + phenylacetaldehyde -> 2 H+ + NADH + phenylacetate  (cytosol)
   Genes: ALDH3B1 or ALDH3A1 or ALDH3B2 or ALDH1A3
   Evidence: PMID 15230339 Closed in the default model.

4. MAR04686, EC 1.2.1.5
   2 H+ + NADPH + phenylacetate -> H2O + NADP+ + phenylacetaldehyde  (cytosol)
   Genes: ALDH3B1 or ALDH3A1 or ALDH3B2 or ALDH1A3
   Evidence: PMID 17379813, 18621017 Closed in the default model.

5. Formation of Tyraminium
   H+ + NADPH + O2 + phenethylamine -> H2O + NADP+ + tyramine  (cytosol)
   Evidence: PMID 23683503 Closed in the default model.

6. MAR08535, EC 2.8.2.1
   PAPS + tyramine -> H+ + PAP + tyramine-O-sulfate  (cytosol)
   Genes: SULT1A1 or SULT1A2 or SULT1A4 or SULT1A3 Closed in the default model.

7. Formation of Dopamine
   H+ + NADPH + O2 + tyramine -> dopamine + H2O + NADP+  (cytosol)
   Evidence: PMID 23683503 Closed in the default model.

8. MAR07689, EC 2.8.2.1
   dopamine + PAPS -> dopamine-3-O-sulfate + H+ + PAP  (cytosol)
   Genes: SULT1A1 or SULT1A2 or SULT1A4 or SULT1A3

9. Dopamine 4-O-Sulfotransferase, EC 2.8.2.1
   dopamine + PAPS -> H+ + PAP + Dopamine 4-O-Sulphate  (cytosol)
   Genes: SULT1A1 or SULT1A3
   Evidence: PMID 23683503

10. Dopamine 4-O-Glucuronidation, EC 2.4.1.17
   dopamine + UDP-glucuronate -> H+ + UDP + Dopamine-4-O-Glucuronide  (cytosol)
   Genes: (CHPF and CHSY1) or CSGALNACT1 or CSGALNACT2 or CHSY3
   Evidence: PMID 19116261 Closed in the default model.

11. Dopamine 3-O-Glucuronidation, EC 2.4.1.17
   dopamine + UDP-glucuronate -> H+ + UDP + Dopamine-3-O-Glucuronide  (cytosol)
   Genes: (CHPF and CHSY1) or CSGALNACT1 or CSGALNACT2 or CHSY3
   Evidence: PMID 23683503 Closed in the default model.

12. Tyrosinase: Dopamine Oxidation, EC 1.14.18.1
   2 dopamine + O2 -> 2 dopamine-O-quinone + 2 H2O  (cytosol)
   Genes: TYR
   Evidence: PMID 10563835

13. Dopamine-O-Quinone Cysteine Addition
   cysteine + dopamine-O-quinone -> 5-S-Cysteinyldopamine  (cytosol)
   Evidence: PMID 9952424 Closed in the default model.

14. MAR04702, EC 4.1.1.-
   homogentisate + NADPH + O2 -> CO2 + gentisate aldehyde + H2O + NADP+  (cytosol)

15. MAR04703, EC 1.2.1.29
   gentisate aldehyde + H2O + NAD+ -> 2,5-dihydroxybenzoate + 2 H+ + NADH  (cytosol)
   Genes: AOX1
   Evidence: PMID 11569919, 16143537

16. MAR04704, EC 1.2.3.1
   gentisate aldehyde + H2O + O2 -> 2,5-dihydroxybenzoate + H+ + H2O2  (cytosol)
   Genes: AOX1
   Evidence: PMID 11569919, 16143537 Closed in the default model.

17. MAR07701, EC 1.11.1.-, 1.6.3.1
   H+ + NADPH + O2 -> H2O2 + NADP+  (cytosol)
   Genes: DUOX1 or DUOX2 Closed in the default model.

18. MAR08094
   noradrenaline + PAPS -> H+ + norepinephrine sulfate + PAP  (cytosol)
   Genes: SULT1A3

19. MAR08529, EC 1.4.3.6, 1.4.3.21, 1.4.3.22
   H2O + methylamine + O2 -> formaldehyde + H+ + H2O2 + NH3  (cytosol)
   Genes: AOC1 or AOC3 or AOC2 Closed in the default model.

20. MAR03935, EC 4.4.1.22
   formaldehyde + GSH <-> hydroxymethylglutathione  (cytosol)
   Genes: HMGCL

21. MAR08530, EC 1.1.1.1
   formaldehyde + GSH + NAD+ -> formylglutathione + H+ + NADH  (cytosol)
   Genes: ADHFE1 or ADH6 or ADH1A or ADH7 or ADH1B or ADH5 or ADH4 or ADH1C Closed in the default model.

22. MAR08534, EC 2.8.2.1
   PAPS + triiodothyronine -> 3,5,3-triiodothyronine-4-sulfate + H+ + PAP  (cytosol)
   Genes: SULT1A1 or SULT1A2 or SULT1A4 or SULT1A3 Closed in the default model.

23. MAR08537, EC 1.14.16.2
   O2 + tetrahydrobiopterin + tyrosine -> 4alpha-hydroxytetrahydrobiopterin + L-dopa  (cytosol)
   Genes: TH Closed in the default model.

24. MAR08542, EC 1.14.18.1
   2 L-dopa + O2 -> 2 H2O + 2 L-dopaquinone  (cytosol)
   Genes: TYR

25. MAR08541, EC 1.14.18.1
   O2 + 2 tyrosine -> 2 L-dopa  (cytosol)
   Genes: TYR Closed in the default model.

26. Methylamine Oxidase, EC 1.4.3.6
   H2O + methylamine + O2 -> formaldehyde + H2O2 + NH4+  (cytosol)
   Genes: AOC1 or AOC3 or AOC2
   Evidence: PMID 11136547, 14715500, 9131641 Closed in the default model.

27. Acetylation of Tyrosine, EC 2.3.1.1
   acetyl-CoA + tyrosine -> CoA + H+ + N-Acetyl-Tyrosine  (mitochondria)
   Evidence: PMID 7705801, 2507878, 11005799 Closed in the default model.

28. Alternative Route for Formation of Succinylacetone, from Fumarylacetoacetate
   fumarylacetoacetate + H+ + NADH -> NAD+ + Succinyl-Acetoacetate  (cytosol)
   Evidence: PMID 270706, 8790725, 12052898, 16448836, 7246125, 8776026 Closed in the default model.

29. Alternative Route for Formation of Succinylacetone, from Succinyl-Acetoacetate
   H+ + Succinyl-Acetoacetate -> CO2 + Succinylacetone  (cytosol)
   Evidence: PMID 270706, 8790725, 12052898, 16448836, 7246125, 8776026

30. Alternative Route for Formation of Succinylacetone, from Maleylacetoacetate
   4-maleylacetoacetate + H+ + NADH -> NAD+ + Succinyl-Acetoacetate  (cytosol)
   Evidence: PMID 270706, 8790725, 12052898, 16448836, 7246125, 8776026

31. Formation of Vanilpyruvic Acid from Vanilalanine, EC 2.6.1.2
   3-O-methyldopa + AKG -> glutamate + Vanilpyruvic Acid  (cytosol)
   Genes: GPT2 or GPT Closed in the default model.

32. Formation of Vanil-Lactate
   H+ + NADH + Vanilpyruvic Acid -> NAD+ + Vanil-Lactate  (cytosol) Closed in the default model.

33. Acetylation of 3-Methoxy-Tyrosine
   acetyl-CoA + 3-O-methyldopa -> CoA + H+ + N-Acetylvanilalanine  (mitochondria) Closed in the default model.

34. 3, 4-Dihydroxyphenylethanol:NADP+ Reductase, EC 1.1.1.2
   3,4-dihydroxyphenylacetaldehyde + H+ + NADPH -> NADP+ + 3,4-Dihydroxyphenylethanol  (cytosol)
   Genes: AKR1A1
   Evidence: PMID 10797558

35. Gamma-Glutamyltransferase, EC 2.3.2.2
   H2O + 5-S-glutathionyl-L-dopa <-> glutamate + 5-S-Cysteinylglycine Dopa  (extracellular)
   Genes: GGT5
   Evidence: PMID 9195564

36. Cysteinylglycine Dipeptidase
   H2O + 5-S-Cysteinylglycine Dopa -> glycine + 5-S-cysteinyldopa  (extracellular)
   Evidence: PMID 9195564 Closed in the default model.

37. MAR04685, EC 1.2.1.5, 1.2.1.39
   H2O + NAD+ + phenylacetaldehyde -> 2 H+ + NADH + phenylacetate  (mitochondria)
   Genes: ALDH3B1 or ALDH3A1 or ALDH3B2 or ALDH1A3
   Evidence: PMID 15230339 Closed in the default model.

38. MAR04687, EC 1.2.1.5
   2 H+ + NADPH + phenylacetate -> H2O + NADP+ + phenylacetaldehyde  (mitochondria)
   Genes: ALDH3B1 or ALDH3A1 or ALDH3B2 or ALDH1A3
   Evidence: PMID 17379813, 18621017 Closed in the default model.

39. MAR06988, EC 1.11.1.8
   2 H+ + H2O2 + 2 iodide -> 2 H2O + iodine  (cytosol)
   Genes: TPO

40. MAR08543, EC 1.11.1.8
   3-iodo-L-tyrosine + iodine -> 3,5-diiodo-L-tyrosine + H+ + iodide  (cytosol)
   Genes: TPO

41. MAR08544, EC 1.11.1.8
   iodine + tyrosine -> 3-iodo-L-tyrosine + H+ + iodide  (cytosol)
   Genes: TPO

42. MAR08533, EC 1.14.18.1
   2 2-carboxy-2,3-dihydro-5,6-dihydroxyindole + O2 -> 2 H2O + 2 L-dopachrome  (cytosol)
   Genes: TYR Closed in the default model.

43. MAR09733
   H+ + L-dopachrome -> CO2 + 5,6-dihydroxyindole  (cytosol) Closed in the default model.

44. MAR09734, EC 1.14.18.1
   O2 + 2 5,6-dihydroxyindole -> 2 H2O + 2 indole-5,6-quinone  (cytosol)
   Genes: TYR Closed in the default model.

45. MAR08540
   5,6-dihydroxyindole-2-carboxylate + O2 + indole-5,6-quinone -> H2O + eumelanin  (cytosol) Closed in the default model.

46. RE3198C
   H+ + L-dopachrome + NADH -> 2-carboxy-2,3-dihydro-5,6-dihydroxyindole + NAD+  (cytosol)
   Evidence: PMID 11744399 Closed in the default model.

47. L-Dopachrome Decarboxylation
   H+ + L-dopachrome -> CO2 + dopaminochrome  (cytosol)
   Evidence: PMID 23683503 Closed in the default model.

48. Tyrosinase: 5, 6-Dihydroxyindole Oxygen Oxidoreductase, EC 1.14.18.1
   2 dopaminochrome + O2 -> 2 H2O + 2 indole-5,6-quinone  (cytosol)
   Genes: TYR
   Evidence: PMID 24548101 Closed in the default model.

49. Leukoaminochrome Autoxidation
   leukoaminochrome + O2 -> H2O2 + 2,3-Dihydro-1H-Indole-5,6-Dione  (cytosol)
   Evidence: PMID 22966478 Closed in the default model.

50. Dt-Diaphorase: NADP Quinone Oxireductase
   H+ + NADPH + 2,3-Dihydro-1H-Indole-5,6-Dione -> leukoaminochrome + NADP+  (cytosol)
   Genes: NQO1
   Evidence: PMID 22966478 Closed in the default model.

51. Dt-Diaphorase: NAD Quinone Oxireductase
   H+ + NADH + 2,3-Dihydro-1H-Indole-5,6-Dione -> leukoaminochrome + NAD+  (cytosol)
   Genes: NQO1
   Evidence: PMID 22966478 Closed in the default model.

52. 2, 3-Dihydro-1H-Indole-5, 6-Dione Tautomerization
   2,3-Dihydro-1H-Indole-5,6-Dione -> dopaminochrome  (cytosol) Closed in the default model.

53. 2, 3-Dihydro-1H-Indole-5, 6-Dione Glutathione Conjugation, EC 2.5.1.18
   GSH + 2,3-Dihydro-1H-Indole-5,6-Dione -> 4-S-Glutathionyl-5,6-Dihydroxyindoline  (cytosol)
   Genes: GSTM2
   Evidence: PMID 24548101 Closed in the default model.